Path2Models BMID000000142384: Arginine and proline metabolism
Organism: Eubacterium rectale DSM 17629
34 reactions and 24 genes.
The model assigns no subsystems; reactions are grouped by the KEGG pathway of their KEGG reaction, so a group may be only a fragment of its pathway. Arrows are two-way because the pipeline did not curate directions.

1. 2-(Nomega-L-arginino)succinate arginine-lyase (fumarate-forming), EC 4.3.2.1
   L-argininium(1+) + fumarate(2-) <=> (N(omega)-L-arginino)succinate(1-)  (intracellular)
   Genes: EUR_17320

2. L-Citrulline:L-aspartate ligase (AMP-forming), EC 6.3.4.5
   H(+) + diphosphate(3-) + AMP + (N(omega)-L-arginino)succinate(1-) <=> L-citrulline zwitterion + ATP + L-aspartate(1-)  (intracellular)
   Genes: EUR_11830

3. Carbamoyl-phosphate:L-ornithine carbamoyltransferase, EC 2.1.3.3
   H(+) + L-citrulline zwitterion + phosphate <=> L-ornithinium(1+) + carbamoyl phosphate(2-)  (intracellular)
   Genes: EUR_28930

4. N2-Acetyl-L-ornithine:L-glutamate N-acetyltransferase, EC 2.3.1.35
   L-ornithinium(1+) + N-acetyl-L-glutamate(2-) <=> N(2)-acetyl-L-ornithine zwitterion + L-glutamate  (intracellular)
   Genes: EUR_22520

5. N2-Acetyl-L-ornithine:2-oxoglutarate aminotransferase, EC 2.6.1.11
   2-oxoglutarate + N(2)-acetyl-L-ornithine zwitterion <=> 2-acetamido-5-oxopentanoate + L-glutamate  (intracellular)
   Genes: EUR_11870 or EUR_30330

6. N-acetyl-L-glutamate-5-semialdehyde:NADP+ 5-oxidoreductase (phosphrylating), EC 1.2.1.38
   H(+) + N-acetyl-L-gamma-glutamyl phosphate(3-) + NADPH <=> 2-acetamido-5-oxopentanoate + NADP(+) + phosphate  (intracellular)
   Genes: EUR_11840

7. L-Glutamate:NADP+ oxidoreductase (deaminating), EC 1.4.1.13, 1.4.1.2, 1.4.1.3, 1.4.1.4
   H2O + NADP(+) + L-glutamate <=> H(+) + NH4(+) + 2-oxoglutarate + NADPH  (intracellular)
   Genes: EUR_06210 or EUR_01980 or EUR_14120 or EUR_18420

8. L-erythro-4-hydroxyglutamate:2-oxoglutarate aminotransferase, EC 2.6.1.1, 2.6.1.23
   2-oxoglutarate + 4-hydroxy-L-glutamate(1-) <=> L-glutamate + D-4-hydroxy-2-oxoglutarate  (intracellular)
   Genes: EUR_01980

9. D-4-Hydroxy-2-oxoglutarate glyoxylate-lyase, EC 4.1.1.3, 4.1.2.14, 4.1.3.16
   pyruvate + glyoxylate <=> D-4-hydroxy-2-oxoglutarate  (intracellular)
   Genes: EUR_12060

10. D-Aspartate:2-oxoglutarate aminotransferase, EC 2.6.1.21
   4-hydroxy-L-glutamate(1-) + oxaloacetate <=> D-4-hydroxy-2-oxoglutarate + D-aspartate(1-)  (intracellular)
   Genes: EUR_01980

11. L-Glutamate:ammonia ligase (ADP-forming), EC 6.3.1.2
   H(+) + L-glutamine zwitterion + ADP + phosphate <=> NH4(+) + ATP + L-glutamate  (intracellular)
   Genes: EUR_03220 or EUR_26000

12. acetyl-CoA:L-glutamate N-acetyltransferase, EC 2.1.4.1, 2.3.1.1
   H(+) + CoA + N-acetyl-L-glutamate(2-) <=> acetyl-CoA(4-) + L-glutamate  (intracellular)
   Genes: EUR_22520

13. acetyl-CoA:putrescine N-acetyltransferase, EC 2.3.1.57
   H(+) + N-acetylputrescinium + CoA <=> putrescine + acetyl-CoA(4-)  (intracellular)
   Genes: EUR_21790

14. S-adenosylmethioninamine:putrescine 3-aminopropyltransferase, EC 2.5.1.16
   H(+) + spermidine(3+) + 5'-S-methyl-5'-thioadenosine <=> putrescine + S-adenosylmethioninaminium  (intracellular)
   Genes: EUR_04850

15. S-adenosylmethioninamine:spermidine 3-aminopropyltransferase, EC 2.5.1.16, 2.5.1.22
   H(+) + 5'-S-methyl-5'-thioadenosine + spermine(4+) <=> spermidine(3+) + S-adenosylmethioninaminium  (intracellular)
   Genes: EUR_04850

16. carboxyspermidine carboxy-lyase (spermidine-forming), EC 4.1.1.-, 4.1.1.96
   H(+) + carboxyspermidine <=> spermidine(3+) + CO(2)  (intracellular)
   Genes: EUR_04870

17. ATP:carbamate phosphotransferase, EC 2.7.2.2
   2 H(+) + carbamoyl phosphate(2-) + ADP <=> CO(2) + NH4(+) + ATP  (intracellular)
   Genes: EUR_25440

18. N-Carbamoylputrescine amidohydrolase, EC 3.5.1.53
   2 H(+) + N-carbamoylputrescinium(1+) + H2O <=> putrescine + CO(2) + NH4(+)  (intracellular)
   Genes: EUR_04890

19. carboxynorspermidine carboxy-lyase (norspermidine-forming), EC 4.1.1.-, 4.1.1.96
   H(+) + carboxynorspermidine <=> CO(2) + bis(3-azaniumylpropyl)azanium  (intracellular)
   Genes: EUR_04870

20. Carbon-dioxide:ammonia ligase (ADP-forming,carbamate-phosphorylating), EC 6.3.4.16
   3 H(+) + carbamoyl phosphate(2-) + 2 ADP + phosphate <=> CO(2) + NH4(+) + H2O + 2 ATP  (intracellular)
   Genes: EUR_25440

21. Agmatine iminohydrolase, EC 3.5.3.12
   H2O + agmatinium(2+) <=> N-carbamoylputrescinium(1+) + NH4(+)  (intracellular)
   Genes: EUR_04880

22. L-glutamate:NAD+ oxidoreductase (deaminating), EC 1.4.1.2, 1.4.1.3, 1.4.1.4
   H2O + NAD(+) + L-glutamate <=> H(+) + NADH(2-) + NH4(+) + 2-oxoglutarate  (intracellular)
   Genes: EUR_06210 or EUR_01980 or EUR_14120 or EUR_18420

23. L-Proline:NAD+ 5-oxidoreductase, EC 1.5.1.2, 1.5.99.8
   H(+) + H(+) + NADH(2-) + (S)-1-pyrroline-5-carboxylate <=> L-proline + NAD(+)  (intracellular)
   Genes: EUR_22540

24. trans-4-Hydroxy-L-proline:NAD+ 5-oxidoreductase, EC 1.5.1.12, 1.5.1.2
   H(+) + H(+) + NADH(2-) + 1-pyrroline-3-hydroxy-5-carboxylate <=> NAD(+) + trans-4-hydroxy-L-proline zwitterion  (intracellular)
   Genes: EUR_22540

25. trans-4-Hydroxy-L-proline:NADP+ 5-oxidoreductase, EC 1.5.1.12, 1.5.1.2
   H(+) + H(+) + NADPH + 1-pyrroline-3-hydroxy-5-carboxylate <=> NADP(+) + trans-4-hydroxy-L-proline zwitterion  (intracellular)
   Genes: EUR_22540

26. trans-4-Hydroxy-L-proline:(acceptor) oxidoreductase, EC 1.5.-.-, 1.5.1.12, 1.5.99.8
   H(+) + FADH2 + 1-pyrroline-3-hydroxy-5-carboxylate <=> trans-4-hydroxy-L-proline zwitterion + FAD  (intracellular)
   Genes: EUR_22540

27. L-Proline:NADP+ 5-oxidoreductase, EC 1.5.1.2
   2 H(+) + (S)-1-pyrroline-5-carboxylate + NADPH <=> L-proline + NADP(+)  (intracellular)
   Genes: EUR_22540

28. L-glutamate-5-semialdehyde:NADP+ 5-oxidoreductase (phosphorylating), EC 1.2.1.41
   H(+) + L-gamma-glutamyl phosphate(2-) + NADPH <=> L-glutamic 5-semialdehyde zwitterion + NADP(+) + phosphate  (intracellular)
   Genes: EUR_12270

29. L-proline:(acceptor) oxidoreductase, EC 1.5.99.8
   H(+) + AH2 + (S)-1-pyrroline-5-carboxylate <=> L-proline + an oxidized electron acceptor  (intracellular)
   Genes: EUR_22540

30. L-Glutamine amidohydrolase, EC 1.4.1.13, 1.4.7.1, 3.5.1.2, 3.5.1.38, 4.3.3.6, 6.3.5.4, 6.3.5.5
   H2O + L-glutamine zwitterion <=> NH4(+) + L-glutamate  (intracellular)
   Genes: EUR_03220 or EUR_26000

31. ATP:L-glutamate 5-phosphotransferase, EC 2.7.2.11
   ATP + L-glutamate <=> L-gamma-glutamyl phosphate(2-) + ADP  (intracellular)
   Genes: EUR_12240

32. N-Acetylputrescine acetylhydrolase, EC 3.5.1.62
   putrescine + acetate <=> N-acetylputrescinium + H2O  (intracellular)
   Genes: EUR_21790

33. N2-Acetyl-L-ornithine amidohydrolase, EC 3.5.1.14, 3.5.1.16
   H2O + N(2)-acetyl-L-ornithine zwitterion <=> L-ornithinium(1+) + acetate  (intracellular)
   Genes: EUR_22520

34. ATP:N-acetyl-L-glutamate 5-phosphotransferase, EC 2.7.2.8
   ATP + N-acetyl-L-glutamate(2-) <=> N-acetyl-L-gamma-glutamyl phosphate(3-) + ADP  (intracellular)
   Genes: EUR_11860